Nucleotide Metabolism in an organism or community that the file does not name
Subsystem of GCF_001424045 (apachecolab/GEM-Generation-Pipeline), a genome-scale metabolic model of an organism or community that the file does not name. It holds 4 reactions and 5 genes.
The model file names no subsystems; reactions are grouped by the subsystem or pathway that their identifiers have in BiGG, VMH, KEGG or MetaCyc, so a group may be only a fragment of its pathway.

- AMP + Inorganic triphosphate <-> ADP + Diphosphate in the cytosol. Adenylate kinase (Inorganic triphosphate) (EC 2.7.4.3), encoded by WP_062596571.1.
- 5-amino-1-(5-phospho-D-ribosyl)imidazole + ATP + Bicarbonate -> 5-amino-1-(5-phospho-D-ribosyl)imidazole-4-carboxylate + ADP + H+ + Phosphate in the cytosol. NCAIR synthetase and NCAIR mutase, encoded by WP_062595808.1.
- ATP + Ammonium + UTP -> ADP + CTP + 2 H+ + Phosphate in the cytosol. CTP synthase  NH3 (EC 6.3.4.2), encoded by WP_062596525.1.
- 5-Methylcytosine + H2O + H+ -> Ammonium + Thymine in the cytosol. 5-Methylcytosine aminohydrolase (EC 3.5.4.1), encoded by WP_062594555.1 or WP_062595717.1.